Arginine biosynthesis in Toxoplasma gondii ME49
Subsystem of model_Tgondii_diamond (BioSystemsUM/merlinv4_paper), a genome-scale metabolic model of Toxoplasma gondii ME49. It holds 7 reactions and 12 genes.

reaction | equation | compartment | EC | gene rule | PMID
R00557__in: 2 L-Arginine + 4 Oxygen + 3 NADPH + 3 H+ <=> 2 Nitric oxide + 2 L-Citrulline + 3 NADP+ + 4 H2O | 2 L-Arginine + 4 Oxygen + 3 H+ + 3 NADPH <=> 4 H2O + 2 Nitric oxide + 3 NADP+ + 2 L-Citrulline | inside | 1.14.13.39 | TGME49_259920 or TGME49_260210 | -
R00243__in: L-Glutamate + NAD+ + H2O <=> 2-Oxoglutarate + Ammonia + NADH + H+ | L-Glutamate + H2O + NAD+ <=> H+ + Ammonia + NADH + 2-Oxoglutarate | inside | 1.4.1.2, 1.4.1.3, 1.4.1.14 | TGME49_249390 | -
R00248__in: L-Glutamate + NADP+ + H2O <=> 2-Oxoglutarate + Ammonia + NADPH + H+ | L-Glutamate + H2O + NADP+ <=> H+ + Ammonia + NADPH + 2-Oxoglutarate | inside | 1.4.1.4, 1.4.1.3, 1.4.1.13 | TGME49_293180 | -
R00355__in: L-Aspartate + 2-Oxoglutarate <=> Oxaloacetate + L-Glutamate | L-Aspartate + 2-Oxoglutarate <=> L-Glutamate + Oxaloacetate | inside | 2.6.1.1 | TGME49_248600 | -
R00256__in: L-Glutamine + H2O <=> L-Glutamate + Ammonia | H2O + L-Glutamine <=> L-Glutamate + Ammonia | inside | 4.3.3.6, 6.3.5.13, 1.4.1.14, 1.4.1.13, 3.5.1.2, 4.3.2.10, 6.3.4.2, 1.4.7.1, 3.5.1.38, 6.3.5.2, 6.3.5.5, 6.3.5.4 | TGME49_253430 or TGME49_237140 or TGME49_299210 or TGME49_281490 or TGME49_281490 or TGME49_230450 | -
R00258__in: L-Alanine + 2-Oxoglutarate <=> Pyruvate + L-Glutamate | L-Alanine + 2-Oxoglutarate <=> L-Glutamate + Pyruvate | inside | 2.6.1.2 | TGME49_264030 | -
R00253__in: ATP + L-Glutamate + Ammonia <=> ADP + Orthophosphate + L-Glutamine | L-Glutamate + Ammonia + ATP <=> ADP + Orthophosphate + L-Glutamine | inside | 6.3.1.2 | TGME49_273490 | -